output (mishakula-group/BioEMMA_article): adlupulone and adhumulone biosynthesis
Organism: an organism or community that the file does not name
3 reactions and 2 genes.

1. Acetate:CoA ligase (AMP-forming), EC 6.2.1.1
   ATP + CoA + Acetate -> PPi + H+ + AMP + Acetyl-CoA  (cytosol)
   Genes: GJPNBCKF_01759 or GJPNBCKF_03354

2. ATP:acetate adenylyltransferase, EC 6.2.1.1
   ATP + Acetate -> PPi + Acetyl adenylate  (cytosol)
   Genes: GJPNBCKF_01759 or GJPNBCKF_03354

3. acetyl adenylate:CoA acetyltransferase, EC 6.2.1.1
   CoA + Acetyl adenylate -> H+ + AMP + Acetyl-CoA  (cytosol)
   Genes: GJPNBCKF_01759 or GJPNBCKF_03354

Genes: GJPNBCKF_01759, GJPNBCKF_03354